Cardiolipin Biosynthesis CL(a-13:0/i-15:0/i-16:0/i-17:0) (SMP0046413, PW047319)

Organism: Homo sapiens
Category: Disease

Summary:
Cardiolipin (CL) is an important component of the inner mitochondrial membrane where it constitutes about 20% of the total lipid composition. It is essential for the optimal function of numerous enzymes that are involved in mitochondrial energy metabolism. (Wikipedia) Cardiolipin biosynthesis occurs mainly in the mitochondria, but there also exists an alternative synthesis route for CDP-diacylglycerol that takes place in the endoplasmic reticulum. This second route may supplement this pathway. All membrane-localized enzymes are coloured dark green in the image. First, dihydroxyacetone phosphate (or glycerone phosphate) from glycolysis is used by the cytosolic enzyme glycerol-3-phosphate dehydrogenase [NAD(+)] to synthesize sn-glycerol 3-phosphate. Second, the mitochondrial outer membrane enzyme glycerol-3-phosphate acyltransferase esterifies an acyl-group to the sn-1 position of sn-glycerol 3-phosphate to form 1-acyl-sn-glycerol 3-phosphate (lysophosphatidic acid or LPA). Third, the enzyme 1-acyl-sn-glycerol-3-phosphate acyltransferase converts LPA into phosphatidic acid (PA or 1,2-diacyl-sn-glycerol 3-phosphate) by esterifying an acyl-group to the sn-2 position of the glycerol backbone. PA is then transferred to the inner mitochondrial membrane to continue cardiolipin synthesis. Fourth, magnesium-dependent phosphatidate cytidylyltransferase catalyzes the conversion of PA into CDP-diacylglycerol. Fifth, CDP-diacylglycerol--glycerol-3-phosphate 3-phosphatidyltransferase synthesizes phosphatidylglycerophosphate (PGP). Sixth, phosphatidylglycerophosphatase and protein-tyrosine phosphatase dephosphorylates PGP to form phosphatidylglycerol (PG). Last, cardiolipin synthase catalyzes the synthesis of cardiolipin by transferring a phosphatidyl group from a second CDP-diacylglycerol to PG. It requires a divalent metal cation cofactor. Newly synthesized cardiolipins undergo remodeling, a process carried out by the enzyme tafazzin. A mutated tafazzin gene disrupts this post-synthetic remodeling and causes Barth syndrome (BTHS), an X-linked human disease (PMID: 16973164). BTHS patients seem to lack acyl specificity and consequently, many potential cardiolipin species can exist (PMID: 16226238).

Reactions and transport:
1. NADH + Dihydroxyacetone phosphate + Hydrogen Ion => NAD + Glycerol 3-phosphate; catalyst: Glycerol-3-phosphate dehydrogenase [NAD(+)], cytoplasmic (GPD1)
2. Anteisotridecanoyl-CoA + Glycerol 3-phosphate => Coenzyme A + LPA(a-13:0/0:0); catalyst: Glycerol-3-phosphate acyltransferase 1, mitochondrial (GPAM)
3. Isopentadecanoyl-CoA + LPA(a-13:0/0:0) => Coenzyme A + PA(a-13:0/i-15:0); catalyst: 1-acyl-sn-glycerol-3-phosphate acyltransferase epsilon (AGPAT5)
4. Cytidine triphosphate + PA(a-13:0/i-15:0) => CDP-DG(a-13:0/i-15:0) + Pyrophosphate; catalyst: Phosphatidate cytidylyltransferase 2 (CDS2); EC 2.7.7.41
5. CDP-DG(a-13:0/i-15:0) + Glycerol 3-phosphate => Cytidine monophosphate + PGP(a-13:0/i-15:0); catalyst: CDP-diacylglycerol--glycerol-3-phosphate 3-phosphatidyltransferase, mitochondrial (PGS1); EC 2.7.8.5
6. Water + PGP(a-13:0/i-15:0) => PG(a-13:0/i-15:0) + Phosphate; catalyst: Phosphatidylglycerophosphatase and protein-tyrosine phosphatase 1 (PTPMT1)
7. PG(a-13:0/i-15:0) + CDP-DG(i-16:0/i-17:0) => Cytidine monophosphate + CL(a-13:0/i-15:0/i-16:0/i-17:0); catalyst: Cardiolipin synthase (CRLS1)

Linked pathways:
Glycolysis via Dihydroxyacetone phosphate

Proteins:
Phosphatidate cytidylyltransferase 2 (CDS2, O95674); Cardiolipin synthase (CRLS1, Q9UJA2); CDP-diacylglycerol--glycerol-3-phosphate 3-phosphatidyltransferase, mitochondrial (PGS1, Q32NB8); Glycerol-3-phosphate acyltransferase 1, mitochondrial (GPAM, Q9HCL2); Glycerol-3-phosphate dehydrogenase [NAD(+)], cytoplasmic (GPD1, P21695); Phosphatidylglycerophosphatase and protein-tyrosine phosphatase 1 (PTPMT1, Q8WUK0); 1-acyl-sn-glycerol-3-phosphate acyltransferase epsilon (AGPAT5, Q9NUQ2)

Metabolites:
Anteisotridecanoyl-CoA; CDP-DG(a-13:0/i-15:0); CDP-DG(i-16:0/i-17:0); CL(a-13:0/i-15:0/i-16:0/i-17:0); Coenzyme A; Cytidine monophosphate; Cytidine triphosphate; Dihydroxyacetone phosphate; Glycerol 3-phosphate; Hydrogen Ion; Isopentadecanoyl-CoA; LPA(a-13:0/0:0); NAD; NADH; PA(a-13:0/i-15:0); PG(a-13:0/i-15:0); PGP(a-13:0/i-15:0); Phosphate; Pyrophosphate; Water

References:
PMID 16678169, PMID 21173190, PMID 22409430, PMID 18238778, PMID 16460752, PMID 24549054, PMID 7772607, PMID 14702039, PMID 17974005